One subsystem of JB_bin_30_pep (JianfengLiu1/Biohydrogen_GEMs_iMeta), a genome-scale metabolic model of an organism or community that the file does not name: 20 reactions and 11 genes.
The model file names no subsystems; reactions are grouped by the subsystem or pathway that their identifiers have in BiGG, VMH, KEGG or MetaCyc, so a group may be only a fragment of its pathway.

- (S)-3-Hydroxyisobutyryl-CoA + H2O => 3-Hydroxy-2-methylpropanoate + CoA + H+ in the cytosol. 3-hydroxyisobutyryl-CoA hydrolase (EC 3.1.2.4), no gene assigned.
- 3-Hydroxy-2-methylpropanoate + NAD+ => H+ + (S)-Methylmalonate semialdehyde + NADH in the cytosol. 3-hydroxyisobutyrate dehydrogenase (EC 1.1.1.35), no gene assigned.
- H+ + 2 Pyruvate => (S)-2-Acetolactate + CO2 in the cytosol. Acetolactate synthase (EC 2.2.1.6), encoded by JB_bin_30_GM001025.
- (R)-2,3-Dihydroxy-3-methylbutanoate + NADP+ <=> (S)-2-Acetolactate + H+ + NADPH in the cytosol. Ketol-acid reductoisomerase (2,3-dihydroxy-3-methylbutanoate) (EC 1.1.1.383, 1.1.1.86), no gene assigned.
- 2 Isobutyryl-CoA + O2 => 2 2-Methylprop-2-enoyl-CoA + 2 H2O in the cytosol. Acyl CoA dehydrogenase  isobutyryl CoA (EC 1.3.99.2), encoded by JB_bin_30_GM000376.
- (R)-2,3-Dihydroxy-3-methylbutanoate => 3-Methyl-2-oxobutanoate + H2O in the cytosol. Dihydroxy-acid dehydratase (2,3-dihydroxy-3-methylbutanoate) (EC 4.2.1.9), encoded by JB_bin_30_GM001024 or JB_bin_30_GM001725.
- 3-Methyl-2-oxobutanoate + Acetyl-CoA + H2O => 3-Carboxy-3-hydroxy-4-methylpentanoate + CoA + H+ in the cytosol. 2-isopropylmalate synthase (EC 2.3.3.13), encoded by JB_bin_30_GM001028 or JB_bin_30_GM001031.
- 2-Isopropylmaleate + H2O <=> 3-Carboxy-3-hydroxy-4-methylpentanoate in the cytosol. 2-isopropylmalate hydratase (EC 4.2.1.33), encoded by JB_bin_30_GM001029 or JB_bin_30_GM001030 or (JB_bin_30_GM001029 and JB_bin_30_GM001030).
- 2-Oxoglutarate + L-Valine <=> 3-Methyl-2-oxobutanoate + L-Glutamate in the cytosol. Valine transaminase (EC 2.6.1.42, 2.6.1.6), encoded by JB_bin_30_GM001293.
- 2-Oxoglutarate + L-Isoleucine <=> (S)-3-Methyl-2-oxopentanoate + L-Glutamate in the cytosol. Isoleucine transaminase (EC 2.6.1.42), encoded by JB_bin_30_GM001293.
- 2-Oxoglutarate + L-Leucine <=> 4-Methyl-2-oxopentanoate + L-Glutamate in the cytosol. Leucine transaminase (EC 2.6.1.42, 2.6.1.6, 2.6.1.67), encoded by JB_bin_30_GM001293.
- 3-Carboxy-2-hydroxy-4-methylpentanoate + NAD+ => 3-Carboxy-4-methyl-2-oxopentanoate + H+ + NADH in the cytosol. 3-isopropylmalate dehydrogenase (EC 1.1.1.85), encoded by JB_bin_30_GM001032.
- 3-Carboxy-4-methyl-2-oxopentanoate + H+ => 4-Methyl-2-oxopentanoate + CO2 in the cytosol. 2-Oxo-4-methyl-3-carboxypentanoate decarboxylation (EC 1.1.1.85), encoded by JB_bin_30_GM001032 (can also be spontaneous).
- 3-Carboxy-2-hydroxy-4-methylpentanoate <=> 2-Isopropylmaleate + H2O in the cytosol. 3-isopropylmalate dehydratase (EC 4.2.1.33), encoded by JB_bin_30_GM001029 or JB_bin_30_GM001030 or (JB_bin_30_GM001029 and JB_bin_30_GM001030).
- FAD + 2-methylbutanoyl-CoA => Trans-2-Methylbut-2-enoyl-CoA + FADH2 + 4 H+ in the cytosol. MB2CFO, encoded by JB_bin_30_GM000376.
- L-Threonine => 2-Oxobutanoate + Ammonium in the cytosol. L-threonine deaminase (EC 4.3.1.19), encoded by JB_bin_30_GM000122 or JB_bin_30_GM001025.
- 2-Oxobutanoate + H+ + Pyruvate => (S)-2-Aceto-2-hydroxybutanoate + CO2 in the cytosol. 2-aceto-2-hydroxybutanoate synthase (EC 2.2.1.6), encoded by JB_bin_30_GM001025.
- (S)-2-Aceto-2-hydroxybutanoate + H+ + NADPH <=> (R)-2,3-Dihydroxy-3-methylpentanoate + NADP+ in the cytosol. Ketol-acid reductoisomerase (2-Acetolactate) (EC 1.1.1.86), no gene assigned.
- (R)-2,3-Dihydroxy-3-methylpentanoate => (S)-3-Methyl-2-oxopentanoate + H2O in the cytosol. Dihydroxy-acid dehydratase (2,3-dihydroxy-3-methylpentanoate) (EC 4.2.1.9), encoded by JB_bin_30_GM001024 or JB_bin_30_GM001725.
- 2-Oxobutanoate + Hydroxy ethyl Thiamin diphosphate => (S)-2-Aceto-2-hydroxybutanoate + Thiamine diphosphate in the cytosol. Isoleucine biosynthesi step i, encoded by JB_bin_30_GM001025.

Subsystem: Valine, leucine, and isoleucine metabolism